noradrenaline and adrenaline degradation in an organism or community that the file does not name
Subsystem of filtered-Reactions.tbl (DriesClose/Validation-PaRMMoSaHN), a genome-scale metabolic model of an organism or community that the file does not name. It holds 59 reactions and 8 genes.

1. 2,5-dioxopentanoate:NADP+ 5-oxidoreductase, EC 1.2.1.3, 1.1.1.70
   H2O + NADP + 2,5-Dioxopentanoate ⇌ 2 H+ + 2-Oxoglutarate + NADPH  (cytosol)
   Genes: BCPNCO_19415

2. Ethanol:NAD+ oxidoreductase, EC 1.1.1.1
   NAD + Ethanol ⇌ H+ + NADH + Acetaldehyde  (cytosol)
   Genes: BCPNCO_19285 or BCPNCO_19935

3. Acetaldehyde:NAD+ oxidoreductase, EC 1.2.1.3, 1.1.1.70
   H2O + NAD + Acetaldehyde → 2 H+ + NADH + Acetate  (cytosol)
   Genes: BCPNCO_19415

4. aldehyde dehydrogenase, putative / antiquitin, putative, EC 1.2.1.3, 1.1.1.70
   H2O + NADP + Acetaldehyde → 2 H+ + NADPH + Acetate  (cytosol)
   Genes: BCPNCO_19415

5. 3-aminopropanal:NAD+ oxidoreductase, EC 1.2.1.3, 1.1.1.70
   2 H+ + NADH + beta-Alanine ⇌ H2O + NAD + 3-Aminopropanal  (cytosol)
   Genes: BCPNCO_19415

6. Glycerol:NAD+ oxidoreductase, EC 1.1.1.1
   NAD + Glycerol ⇌ H+ + NADH + D-Glyceraldehyde  (cytosol)
   Genes: BCPNCO_16855 or BCPNCO_16860 or BCPNCO_17335 or BCPNCO_19285 or BCPNCO_19935

7. D-Glyceraldehyde:NAD+ oxidoreductase, EC 1.2.1.3, 1.1.1.70
   H2O + NAD + D-Glyceraldehyde → 2 H+ + NADH + Glycerate  (cytosol)
   Genes: BCPNCO_19415

8. 4-Aminobutyraldehyde:NAD+ oxidoreductase, EC 1.2.1.3, 1.1.1.70
   H2O + NADP + 4-Aminobutanal → 2 H+ + NADPH + GABA  (cytosol)
   Genes: BCPNCO_19415

9. Retinol:NAD+ oxidoreductase, EC 1.1.1.1
   NAD + Retinol ⇌ H+ + NADH + Retinal  (cytosol)
   Genes: BCPNCO_19285 or BCPNCO_19935

10. Tryptamine:oxygen oxidoreductase(deaminating)(flavin-containing), EC 1.4.3.4, 1.4.3.9
   H2O + O2 + Tryptamine → H2O2 + NH3 + Indoleacetaldehyde  (cytosol)
   Genes: BCPNCO_11130 or BCPNCO_11895

11. Indole-3-acetaldehyde:NAD+ oxidoreductase, EC 1.2.1.3, 1.1.1.70
   H2O + NAD + Indoleacetaldehyde ⇌ 2 H+ + NADH + Indoleacetate  (cytosol)
   Genes: BCPNCO_19415

12. Propane-1,3-diol:NAD+ 1-oxidoreductase, EC 1.1.1.1
   H+ + NADH + Propanal ⇌ NAD + Optal  (cytosol)
   Genes: BCPNCO_19285 or BCPNCO_19415 or BCPNCO_19935

13. Tyramine:oxygen oxidoreductase(deaminating)(flavin-containing), EC 1.4.3.4, 1.4.3.9
   H2O + O2 + Tyramine → H2O2 + NH3 + 4-Hydroxyphenylacetaldehyde  (cytosol)
   Genes: BCPNCO_11130 or BCPNCO_11895

14. 4-Hydroxyphenylethanol:NAD+ oxidoreductase, EC 1.1.1.1
   NAD + Tyrosol ⇌ H+ + NADH + 4-Hydroxyphenylacetaldehyde  (cytosol)
   Genes: BCPNCO_19285 or BCPNCO_19935

15. Aminoacetone:oxygen oxidoreductase(deaminating)(flavin-containing), EC 1.4.3.4, 1.4.3.9
   H2O + O2 + Aminoacetone → H2O2 + NH3 + 2-Oxopropanal  (cytosol)
   Genes: BCPNCO_11130 or BCPNCO_11895

16. ALDEHYDE DEHYDROGENASE, EC 1.2.1.3, 1.1.1.70
   H2O + NAD + 2-Oxopropanal → 2 H+ + Pyruvate + NADH  (cytosol)
   Genes: BCPNCO_19415

17. 4-[(1R)-2-Amino-1-hydroxyethyl]-1,2-benzenediol:oxygen oxidoreductase(deaminating)(flavin-containing), EC 1.4.3.4, 1.4.3.9
   H2O + O2 + Arterenol → H2O2 + NH3 + 3,4-Dihydroxymandelaldehyde  (cytosol)
   Genes: BCPNCO_11130 or BCPNCO_11895

18. 3,4-Dihydroxyphenylethyleneglycol:NAD+ oxidoreductase, EC 1.1.1.1
   NAD + 3,4-Dihydroxyphenylethyleneglycol ⇌ H+ + NADH + 3,4-Dihydroxymandelaldehyde  (cytosol)
   Genes: BCPNCO_19285 or BCPNCO_19935

19. 3,4-Dihydroxymandelaldehyde:NAD+ oxidoreductase, EC 1.2.1.3, 1.1.1.70
   H2O + NAD + 3,4-Dihydroxymandelaldehyde ⇌ 2 H+ + NADH + Dihydroxymandelic acid  (cytosol)
   Genes: BCPNCO_19415

20. 4-aminobutanal:NAD+ 1-oxidoreductase, EC 1.2.1.3, 1.1.1.70
   H2O + NAD + 4-Aminobutanal → 2 H+ + NADH + GABA  (cytosol)
   Genes: BCPNCO_19415

21. Phenylethylalcohol:NAD+ oxidoreductase, EC 1.1.1.1
   NAD + 2-phenylethanol ⇌ H+ + NADH + alpha-Tolualdehyde  (cytosol)
   Genes: BCPNCO_19285 or BCPNCO_19935

22. Phenethylamine:oxygen oxidoreductase (deaminating), EC 1.4.3.4, 1.4.3.9
   H2O + O2 + Phenethylamine → H2O2 + NH3 + alpha-Tolualdehyde  (cytosol)
   Genes: BCPNCO_11130 or BCPNCO_11895

23. 5-Hydroxytryptamine:oxygen oxidoreductase(deaminating)(flavin-containing), EC 1.4.3.4, 1.4.3.9
   H2O + O2 + Serotonin → H2O2 + NH3 + 5-Hydroxyindoleacetaldehyde  (cytosol)
   Genes: BCPNCO_11130 or BCPNCO_11895

24. 5-Hydroxyindoleacetaldehyde:NAD+ oxidoreductase, EC 1.2.1.3, 1.1.1.70
   H2O + NAD + 5-Hydroxyindoleacetaldehyde ⇌ 2 H+ + NADH + 5-Hydroxyindoleacetate  (cytosol)
   Genes: BCPNCO_19415

25. 4-[(1R)-1-Hydroxy-2-(methylamino)ethyl]-1,2-benzenediol:oxygen oxidoreductase(deaminating)(flavin-containing), EC 1.4.3.4, 1.4.3.9
   H2O + O2 + L-Adrenaline → H2O2 + 3,4-Dihydroxymandelaldehyde + Methanamine  (cytosol)
   Genes: BCPNCO_11130 or BCPNCO_11895

26. 2-Propyn-1-al:NAD+ oxidoreductase, EC 1.2.1.3, 1.1.1.70
   H2O + NAD + 2-Propyn-1-al ⇌ 2 H+ + NADH + Propynoate  (cytosol)
   Genes: BCPNCO_19415

27. D-Glucuronolactone:NAD+ oxidoreductase, EC 1.2.1.3, 1.1.1.70
   2 H2O + NAD + Glucurone → 3 H+ + NADH + D-Glucarate  (cytosol)
   Genes: BCPNCO_19415

28. 4-Trimethylammoniobutanal:NAD+ 1-oxidoreductase, EC 1.2.1.3, 1.1.1.70
   H2O + NAD + 4-Trimethylammoniobutanal ⇌ 2 H+ + NADH + gamma-butyrobetaine  (cytosol)
   Genes: BCPNCO_19415

29. (S)-Methylmalonate semialdehyde:NAD+ oxidoreductase, EC 1.2.1.3, 1.1.1.70
   H2O + NAD + 3-Oxo-2-methylpropanoate ⇌ 2 H+ + NADH + Methylmalonate  (cytosol)
   Genes: BCPNCO_19415

30. N-Acetylputrescine:oxygen oxidoreductase(deaminating)(flavin-containing), EC 1.4.3.4, 1.4.3.9
   H2O + O2 + N-Acetylputrescine → H2O2 + NH3 + N4-Acetylaminobutanal  (cytosol)
   Genes: BCPNCO_11130 or BCPNCO_11895

31. N4-Acetylaminobutanal:NAD+ oxidoreductase, EC 1.2.1.3, 1.1.1.70
   H2O + NAD + N4-Acetylaminobutanal ⇌ 2 H+ + NADH + 4-Acetamidobutanoate  (cytosol)
   Genes: BCPNCO_19415

32. Imidazole acetaldehyde:NAD+ oxidoreductase, EC 1.2.1.3, 1.1.1.70
   H2O + NAD + Imidazole acetaldehyde ⇌ 2 H+ + NADH + 4-Imidazoleacetate  (cytosol)
   Genes: BCPNCO_19415

33. 4-(2-Aminoethyl)-1,2-benzenediol:oxygen oxidoreductase(deaminating)(flavin-containing), EC 1.4.3.4, 1.4.3.9
   H2O + O2 + Dopamine → H2O2 + NH3 + Protocatechuatealdehyde  (cytosol)
   Genes: BCPNCO_11130 or BCPNCO_11895

34. 3,4-Dihydroxyphenylacetaldehyde:NAD+ oxidoreductase, EC 1.2.1.3, 1.1.1.70
   H2O + NAD + Protocatechuatealdehyde ⇌ 2 H+ + NADH + Homoprotocatechuate  (cytosol)
   Genes: BCPNCO_19415

35. N-Methylhistamine:oxygen oxidoreductase (deaminating) (copper-containing), EC 1.4.3.4, 1.4.3.9
   H2O + O2 + 3-Methylhistamine → H2O2 + NH3 + Methylimidazoleacetaldehyde  (cytosol)
   Genes: BCPNCO_11130 or BCPNCO_11895

36. rxn03282, EC 1.1.1.1
   NAD + 5beta-Cholestane-3alpha,7alpha,26-triol ⇌ H+ + NADH + 3alpha,7alpha-Dihydroxy-5beta-cholestan-26-al  (cytosol)
   Genes: BCPNCO_19285 or BCPNCO_19935

37. 3alpha,7alpha-Dihydroxy-5beta-cholestan-26-al:NAD+ oxidoreductase, EC 1.2.1.3, 1.1.1.70
   H2O + NAD + 3alpha,7alpha-Dihydroxy-5beta-cholestan-26-al ⇌ 2 H+ + NADH + 3alpha,7alpha-Dihydroxy-5beta-cholestanate  (cytosol)
   Genes: BCPNCO_19415

38. 3-Methoxytyramine:oxygen oxidoreductase (deaminating) (copper-containing), EC 1.4.3.4, 1.4.3.9
   H2O + O2 + 3-Methoxytyramine → H2O2 + NH3 + 3-Methoxy-4-hydroxyphenylacetaldehyde  (cytosol)
   Genes: BCPNCO_11130 or BCPNCO_11895

39. L-Normetanephrine:oxygen oxidoreductase (deaminating) (copper-containing), EC 1.4.3.4, 1.4.3.9
   H2O + O2 + L-Normetanephrine → H2O2 + NH3 + 3-Methoxy-4-hydroxyphenylglycolaldehyde  (cytosol)
   Genes: BCPNCO_11130 or BCPNCO_11895

40. 3-Methoxy-4-hydroxyphenylglycolaldehyde:NAD+ oxidoreductase, EC 1.2.1.3, 1.1.1.70
   H2O + NAD + 3-Methoxy-4-hydroxyphenylglycolaldehyde ⇌ 2 H+ + NADH + Vanillylmandelic acid  (cytosol)
   Genes: BCPNCO_19415

41. L-Metanephrine:oxygen oxidoreductase (deaminating) (flavin-containing), EC 1.4.3.4, 1.4.3.9
   H2O + O2 + L-Metanephrine → H2O2 + Methanamine + 3-Methoxy-4-hydroxyphenylglycolaldehyde  (cytosol)
   Genes: BCPNCO_11130 or BCPNCO_11895

42. 3-Hydroxykynurenamine:oxygen oxidoreductase(deaminating)(flavin-containing), EC 1.4.3.4, 1.4.3.9
   O2 + 3-Hydroxykynurenamine → H2O2 + NH3 + Quinoline-4,8-diol  (cytosol)
   Genes: BCPNCO_11130 or BCPNCO_11895

43. 5-Hydroxykynurenamine:oxygen oxidoreductase(deaminating)(flavin-containing), EC 1.4.3.4, 1.4.3.9
   O2 + 5-Hydroxykynurenamine → H2O2 + NH3 + Quinoline-4,6-diol  (cytosol)
   Genes: BCPNCO_11130 or BCPNCO_11895

44. Chloroacetaldehyde:NAD+ oxidoreductase, EC 1.2.1.3, 1.1.1.70
   H2O + NAD + 2-Chloroethanal ⇌ 2 H+ + NADH + Chloroacetic acid  (cytosol)
   Genes: BCPNCO_19415

45. 3-Methylbutanol:NAD(P) oxidoreductase, EC 1.1.1.1
   NAD + Isoamyl alcohol ⇌ H+ + NADH + 3-Methylbutanal  (cytosol)
   Genes: BCPNCO_19285 or BCPNCO_19935

46. Aldehyde:NAD+ oxidoreductase, EC 1.2.1.3, 1.1.1.70
   H2O + NAD + Perillaldehyde ⇌ 2 H+ + NADH + Perillic acid  (cytosol)
   Genes: BCPNCO_19415

47. 1-hydroxymethylnaphthalene:NAD+ oxidoreductase, EC 1.1.1.1
   NAD + 1-Naphthalenemethanol ⇌ H+ + NADH + 1-Naphthaldehyde  (cytosol)
   Genes: BCPNCO_19285 or BCPNCO_19935

48. (2-naphthyl)methanol:NAD+ oxidoreductase, EC 1.1.1.1
   NAD + (2-Naphthyl)methanol ⇌ H+ + NADH + 2-Naphthaldehyde  (cytosol)
   Genes: BCPNCO_19285 or BCPNCO_19935

49. Trichloroethanol:NAD+ oxidoreductase, EC 1.1.1.1
   H+ + NADH + Chloral hydrate → H2O + NAD + Trichloroethanol  (cytosol)
   Genes: BCPNCO_19285 or BCPNCO_19935

50. 1-octanal dehydrogenase (NAD+), EC 1.2.1.3, 1.1.1.70
   H2O + NAD + octanal ⇌ 2 H+ + NADH + octanoate  (cytosol)
   Genes: BCPNCO_19415

51. alcophosphamide:NAD+ oxidoreductase, EC 1.1.1.1
   H+ + NADH + Aldophosphamide ⇌ NAD + Alcophosphamide  (cytosol)
   Genes: BCPNCO_19285 or BCPNCO_19935

52. 2-phenyl-1,3-propanediol monocarbamate:NAD+ oxidoreductase, EC 1.1.1.1
   NAD + 2-Phenyl-1,3-propanediol monocarbamate ⇌ H+ + NADH + 3-Carbamoyl-2-phenylpropionaldehyde  (cytosol)
   Genes: BCPNCO_19285 or BCPNCO_19935

53. 4-hydroxy-5-phenyltetrahydro-1,3-oxazin-2-one:NAD+ oxidoreductase, EC 1.1.1.1
   NAD + 4-Hydroxy-5-phenyltetrahydro-1,3-oxazin-2-one ⇌ H+ + NADH + 5-Phenyl-1,3-oxazinane-2,4-dione  (cytosol)
   Genes: BCPNCO_19285 or BCPNCO_19935

54. didemethylcitalopram:oxygen oxidoreductase(deaminating)(flavin-containing), EC 1.4.3.4, 1.4.3.9
   H2O + O2 + Didemethylcitalopram → H2O2 + NH3 + Citalopram aldehyde  (cytosol)
   Genes: BCPNCO_11130 or BCPNCO_11895

55. Citalopram:oxygen oxidoreductase(deaminating)(flavin-containing), EC 1.4.3.4, 1.4.3.9
   H2O + O2 + Citalopram → H2O2 + Citalopram aldehyde + (CH3)2NH  (cytosol)
   Genes: BCPNCO_11130 or BCPNCO_11895

56. Demethylcitalopram:oxygen oxidoreductase(deaminating)(flavin-containing), EC 1.4.3.4, 1.4.3.9
   H2O + O2 + Demethylcitalopram → H2O2 + Methanamine + Citalopram aldehyde  (cytosol)
   Genes: BCPNCO_11130 or BCPNCO_11895

57. trans-3-Chloro-2-propene-1-ol:NAD+ oxidoreductase, EC 1.1.1.1
   NAD + trans-3-Chloro-2-propene-1-ol ⇌ H+ + NADH + 3-Chloroallyl aldehyde  (cytosol)
   Genes: BCPNCO_19285 or BCPNCO_19935

58. cis-3-Chloro-2-propene-1-ol:NAD+ oxidoreductase, EC 1.1.1.1
   NAD + cis-3-Chloro-2-propene-1-ol ⇌ H+ + NADH + cis-3-Chloroallyl aldehyde  (cytosol)
   Genes: BCPNCO_19285 or BCPNCO_19935

59. 3-Butyn-1-al:NAD+ oxidoreductase, EC 1.2.1.3, 1.1.1.70
   H2O + NAD + 3-Butyn-1-al ⇌ 2 H+ + NADH + 3-Butynoate  (cytosol)
   Genes: BCPNCO_19415

Genes: BCPNCO_19415, BCPNCO_19285, BCPNCO_19935, BCPNCO_16855, BCPNCO_16860, BCPNCO_17335, BCPNCO_11130, BCPNCO_11895